AGORA2 Dorea formicigenerans ATCC 27755: Terpenoid backbone biosynthesis
Organism: Dorea formicigenerans ATCC 27755
14 reactions and 10 genes.

- Glyceraldehyde 3-phosphate + H+ + Pyruvate => CO2 + 1-deoxy-D-xylulose 5-phosphate in the cytosol. 1-deoxy-D-xylulose 5-phosphate synthase (EC 4.1.3.37), encoded by 411461.4.1635.peg or 411461.4.73.peg. MetaNetX MNXR55306.
- 1-deoxy-D-xylulose 5-phosphate + H+ + NADPH <=> 2-C-methyl-D-erythritol 4-phosphate + NADP+ in the cytosol. 1-deoxy-D-xylulose reductoisomerase, reversible (EC 1.1.1.267), encoded by g.1356.peg.2157. MetaNetX MNXR1818.
- 2-C-methyl-D-erythritol 4-phosphate + CTP + H+ => 4-(cytidine 5-diphospho)-2-C-methyl-D-erythritol + Diphosphate in the cytosol. 2-C-methyl-D-erythritol 4-phosphate cytidylyltransferase (EC 2.7.7.60), encoded by g.1356.peg.717. MetaNetX MNXR69431.
- 4-(cytidine 5-diphospho)-2-C-methyl-D-erythritol + ATP => 2-phospho-4-(cytidine 5-diphospho)-2-C-methyl-D-erythritol + ADP + H+ in the cytosol. 4-(cytidine 5-diphospho)-2-C-methyl-D-erythritol kinase (EC 2.7.1.148), encoded by g.1356.peg.677. MetaNetX MNXR1102.
- 2-phospho-4-(cytidine 5-diphospho)-2-C-methyl-D-erythritol => 2-C-methyl-D-erythritol 2,4-cyclodiphosphate + CMP in the cytosol. 2-C-methyl-D-erythritol 2,4-cyclodiphosphate synthase (EC 4.6.1.12), encoded by g.1356.peg.2733. MetaNetX MNXR3474.
- 2-C-methyl-D-erythritol 2,4-cyclodiphosphate + NADH => 1-hydroxy-2-methyl-2-(E)-butenyl 4-diphosphate + H2O + NAD+ in the cytosol. 2C-methyl-D-erythritol 2,4 cyclodiphosphate dehydratase (EC 1.17.7.1), encoded by g.1356.peg.1298. MetaNetX MNXR55700.
- 1-hydroxy-2-methyl-2-(E)-butenyl 4-diphosphate + H+ + NADH => Dimethylallyl diphosphate + H2O + NAD+ in the cytosol. 1-hydroxy-2-methyl-2-(E)-butenyl 4-diphosphate reductase (dmpp) (EC 1.17.1.2), encoded by g.1356.peg.892 or g.1356.peg.822. MetaNetX MNXR68731.
- 1-hydroxy-2-methyl-2-(E)-butenyl 4-diphosphate + H+ + NADPH <=> Dimethylallyl diphosphate + H2O + NADP+ in the cytosol. 4-hydroxy-3-methylbut-2-enyl diphosphate reductase (NADP), reversible (EC 1.17.1.2), encoded by g.1356.peg.892 or g.1356.peg.822. MetaNetX MNXR71767.
- 1-hydroxy-2-methyl-2-(E)-butenyl 4-diphosphate + H+ + NADH => H2O + Isopentenyl diphosphate + NAD+ in the cytosol. 1-hydroxy-2-methyl-2-(E)-butenyl 4-diphosphate reductase (ipdp) (EC 1.17.1.2), encoded by g.1356.peg.822 or g.1356.peg.892. MetaNetX MNXR55660.
- 2-trans,6-trans,10-trans-geranylgeranyl diphosphate(3-) + Isopentenyl diphosphate => all-trans-Pentaprenyl diphosphate + Diphosphate in the cytosol. geranylgeranyltranstransferase (EC 2.5.1.81), encoded by g.1356.peg.942. MetaNetX MNXR71442.
- Isopentenyl diphosphate + all-trans-Pentaprenyl diphosphate => all-trans-Hexaprenyl diphosphate + Diphosphate in the cytosol. trans-pentaprenyltranstransferase (EC 2.5.1.90), encoded by g.1356.peg.942. MetaNetX MNXR74519.
- all-trans-Hexaprenyl diphosphate + Isopentenyl diphosphate => all-trans-Heptaprenyl diphosphate + Diphosphate in the cytosol. trans-hexaprenyltranstransferase (EC 2.5.1.30), encoded by g.1356.peg.942 and unknown gene. MetaNetX MNXR69238.
- all-trans-Heptaprenyl diphosphate + Isopentenyl diphosphate => all-trans-Octaprenyl diphosphate + Diphosphate in the cytosol. all-trans-Heptaprenyltransferase (EC 2.5.1.90), no gene assigned. MetaNetX MNXR74518.
- 1-hydroxy-2-methyl-2-(E)-butenyl 4-diphosphate + H+ + NADPH => H2O + Isopentenyl diphosphate + NADP+ in the cytosol. isopentenyl-diphosphateNAD(P)+ oxidoreductase (EC 1.17.1.2), encoded by g.1356.peg.892 or g.1356.peg.822. MetaNetX MNXR57060.

Genes: g.1356.peg.677, g.1356.peg.892, g.1356.peg.822, g.1356.peg.2157, 411461.4.1635.peg, 411461.4.73.peg, g.1356.peg.942, g.1356.peg.1298, g.1356.peg.2733, g.1356.peg.717